One subsystem of blankName (saracardoso/Metabolic_Models), a genome-scale metabolic model of Homo sapiens: 4034 reactions and 586 genes (part 17 of 22).

- H+ [extracellular] + Lysyl-Cysteinyl-Histidine [extracellular] → H+ [cytosol] + Lysyl-Cysteinyl-Histidine [cytosol]. Transport of LysCysHis, Extracellular, encoded by SLC15A1 or SLC15A2. Closed in the default model.
- H+ [extracellular] + Lysyl-Glutaminyl-Phenylalanine [extracellular] → H+ [cytosol] + Lysyl-Glutaminyl-Phenylalanine [cytosol]. Transport of LysGlnPhe, Extracellular, encoded by SLC15A1 or SLC15A2. Closed in the default model.
- H+ [extracellular] + Lysyl-Glutamyl-Glutamate [extracellular] → H+ [cytosol] + Lysyl-Glutamyl-Glutamate [cytosol]. Transport of LysGluGlu, Extracellular, encoded by SLC15A1 or SLC15A2. Closed in the default model.
- H+ [extracellular] + Lysyl-Lysyl-Lysine [extracellular] → H+ [cytosol] + Lysyl-Lysyl-Lysine [cytosol]. Transport of LysLysLys, Extracellular, encoded by SLC15A1 or SLC15A2. Closed in the default model.
- H+ [extracellular] + Lysyl-Phenylalanyl-Isoleucine [extracellular] → H+ [cytosol] + Lysyl-Phenylalanyl-Isoleucine [cytosol]. Transport of LysPheIle, Extracellular, encoded by SLC15A1 or SLC15A2. Closed in the default model.
- H+ [extracellular] + Lysyl-Tryptophanyl-Arginine [extracellular] → H+ [cytosol] + Lysyl-Tryptophanyl-Arginine [cytosol]. Transport of LysTrpArg, Extracellular, encoded by SLC15A1 or SLC15A2. Closed in the default model.
- H+ [extracellular] + Lysyl-Tyrosyl-Isoleucine [extracellular] → H+ [cytosol] + Lysyl-Tyrosyl-Isoleucine [cytosol]. Transport of LystyrIle, Extracellular, encoded by SLC15A1 or SLC15A2. Closed in the default model.
- H+ [extracellular] + Lysyl-Valyl-Phenylalanine [extracellular] → H+ [cytosol] + Lysyl-Valyl-Phenylalanine [cytosol]. Transport of LysValPhe, Extracellular, encoded by SLC15A1 or SLC15A2. Closed in the default model.
- H+ [extracellular] + Lysyl-Valyl-Tryptophan [extracellular] → H+ [cytosol] + Lysyl-Valyl-Tryptophan [cytosol]. Transport of LysValTrp, Extracellular, encoded by SLC15A1 or SLC15A2. Closed in the default model.
- H+ [extracellular] + Methionyl-Arginyl-Leucine [extracellular] → H+ [cytosol] + Methionyl-Arginyl-Leucine [cytosol]. Transport of MetArgLeu, Extracellular, encoded by SLC15A1 or SLC15A2. Closed in the default model.
- H+ [extracellular] + Methionyl-Asparaginyl-Tyrosine [extracellular] → H+ [cytosol] + Methionyl-Asparaginyl-Tyrosine [cytosol]. Transport of MetAsntyr, Extracellular, encoded by SLC15A1 or SLC15A2. Closed in the default model.
- H+ [extracellular] + Methionyl-Glutaminyl-Tyrosine [extracellular] → H+ [cytosol] + Methionyl-Glutaminyl-Tyrosine [cytosol]. Transport of MetGlntyr, Extracellular, encoded by SLC15A1 or SLC15A2. Closed in the default model.
- H+ [extracellular] + Methionyl-Glycyl-Arginine [extracellular] → H+ [cytosol] + Methionyl-Glycyl-Arginine [cytosol]. Transport of MetGlyArg, Extracellular, encoded by SLC15A1 or SLC15A2. Closed in the default model.
- H+ [extracellular] + Methionyl-Histidyl-Lysine [extracellular] → H+ [cytosol] + Methionyl-Histidyl-Lysine [cytosol]. Transport of MetHisLys, Extracellular, encoded by SLC15A1 or SLC15A2. Closed in the default model.
- H+ [extracellular] + Methionyl-Methionyl-Isoleucine [extracellular] → H+ [cytosol] + Methionyl-Methionyl-Isoleucine [cytosol]. Transport of MetMetIle, Extracellular, encoded by SLC15A1 or SLC15A2. Closed in the default model.
- H+ [extracellular] + Methionyl-Phenylalanyl-Arginine [extracellular] → H+ [cytosol] + Methionyl-Phenylalanyl-Arginine [cytosol]. Transport of MetPheArg, Extracellular, encoded by SLC15A1 or SLC15A2. Closed in the default model.
- H+ [extracellular] + Methionyl-Tryptophanyl-Phenylalanine [extracellular] → H+ [cytosol] + Methionyl-Tryptophanyl-Phenylalanine [cytosol]. Transport of MetTrpPhe, Extracellular, encoded by SLC15A1 or SLC15A2. Closed in the default model.
- H+ [extracellular] + Phenylalanyl-Asparaginyl-Methionine [extracellular] → H+ [cytosol] + Phenylalanyl-Asparaginyl-Methionine [cytosol]. Transport of PheAsnMet, Extracellular, encoded by SLC15A1 or SLC15A2. Closed in the default model.
- H+ [extracellular] + Phenylalanyl-Aspartate [extracellular] → H+ [cytosol] + Phenylalanyl-Aspartate [cytosol]. Transport of PheAsp, Extracellular, encoded by SLC15A1 or SLC15A2. Closed in the default model.
- H+ [extracellular] + Phenylalanyl-Glutaminyl-Phenylalanine [extracellular] → H+ [cytosol] + Phenylalanyl-Glutaminyl-Phenylalanine [cytosol]. Transport of PheGlnPhe, Extracellular, encoded by SLC15A1 or SLC15A2. Closed in the default model.
- H+ [extracellular] + Phenylalanyl-Leucine [extracellular] → H+ [cytosol] + Phenylalanyl-Leucine [cytosol]. Transport of PheLeu, Extracellular, encoded by SLC15A1 or SLC15A2. Closed in the default model.
- H+ [extracellular] + Phenylalanyl-Leucyl-Aspartate [extracellular] → H+ [cytosol] + Phenylalanyl-Leucyl-Aspartate [cytosol]. Transport of PheLeuAsp, Extracellular, encoded by SLC15A1 or SLC15A2. Closed in the default model.
- H+ [extracellular] + Phenylalanyl-Leucyl-Histidine [extracellular] → H+ [cytosol] + Phenylalanyl-Leucyl-Histidine [cytosol]. Transport of PheLeuHis, Extracellular, encoded by SLC15A1 or SLC15A2. Closed in the default model.
- H+ [extracellular] + Phenylalanyl-Lysyl-Alanine [extracellular] → H+ [cytosol] + Phenylalanyl-Lysyl-Alanine [cytosol]. Transport of PheLysAla, Extracellular, encoded by SLC15A1 or SLC15A2. Closed in the default model.
- H+ [extracellular] + Phenylalanyl-Lysyl-Proline [extracellular] → H+ [cytosol] + Phenylalanyl-Lysyl-Proline [cytosol]. Transport of PheLysPro, Extracellular, encoded by SLC15A1 or SLC15A2. Closed in the default model.
- H+ [extracellular] + Phenylalanyl-Phenylalanine [extracellular] → H+ [cytosol] + Phenylalanyl-Phenylalanine [cytosol]. Transport of PhePhe, Extracellular, encoded by SLC15A1 or SLC15A2. Closed in the default model.
- H+ [extracellular] + Phenylalanyl-Phenylalaninyl-Asparagine [extracellular] → H+ [cytosol] + Phenylalanyl-Phenylalaninyl-Asparagine [cytosol]. Transport of PhePheAsn, Extracellular, encoded by SLC15A1 or SLC15A2. Closed in the default model.
- H+ [extracellular] + Phenylalanyl-Phenylalaninyl-Threonine [extracellular] → H+ [cytosol] + Phenylalanyl-Phenylalaninyl-Threonine [cytosol]. Transport of PhePheThr, Extracellular, encoded by SLC15A1 or SLC15A2. Closed in the default model.
- H+ [extracellular] + Phenylalanyl-Prolyl-Arginine [extracellular] → H+ [cytosol] + Phenylalanyl-Prolyl-Arginine [cytosol]. Transport of PheProArg, Extracellular, encoded by SLC15A1 or SLC15A2. Closed in the default model.
- H+ [extracellular] + Phenylalanyl-Seryl-Tryptophan [extracellular] → H+ [cytosol] + Phenylalanyl-Seryl-Tryptophan [cytosol]. Transport of PheSerTrp, Extracellular, encoded by SLC15A1 or SLC15A2. Closed in the default model.
- H+ [extracellular] + Phenylalanyl-Threonyl-Lysine [extracellular] → H+ [cytosol] + Phenylalanyl-Threonyl-Lysine [cytosol]. Transport of PheThrLys, Extracellular, encoded by SLC15A1 or SLC15A2. Closed in the default model.
- H+ [extracellular] + Phenylalanyl-Tryptophanyl-Leucine [extracellular] → H+ [cytosol] + Phenylalanyl-Tryptophanyl-Leucine [cytosol]. Transport of PheTrpLeu, Extracellular, encoded by SLC15A1 or SLC15A2. Closed in the default model.
- H+ [extracellular] + Phenylalanyl-Tyrosine [extracellular] → H+ [cytosol] + Phenylalanyl-Tyrosine [cytosol]. Transport of Phetyr, Extracellular, encoded by SLC15A1 or SLC15A2. Closed in the default model.
- H+ [extracellular] + Phenylalanyl-Tyrosinyl-Glutamine [extracellular] → H+ [cytosol] + Phenylalanyl-Tyrosinyl-Glutamine [cytosol]. Transport of PhetyrGln, Extracellular, encoded by SLC15A1 or SLC15A2. Closed in the default model.
- H+ [extracellular] + Phenylalanyl-Tyrosinyl-Lysine [extracellular] → H+ [cytosol] + Phenylalanyl-Tyrosinyl-Lysine [cytosol]. Transport of PhetyrLys, Extracellular, encoded by SLC15A1 or SLC15A2. Closed in the default model.
- H+ [extracellular] + Prolyl-Arginyl-Aspartate [extracellular] → H+ [cytosol] + Prolyl-Arginyl-Aspartate [cytosol]. Transport of ProArgAsp, Extracellular, encoded by SLC15A1 or SLC15A2. Closed in the default model.
- H+ [extracellular] + Prolyl-Arginyl-Cysteine [extracellular] → H+ [cytosol] + Prolyl-Arginyl-Cysteine [cytosol]. Transport of ProArgCys, Extracellular, encoded by SLC15A1 or SLC15A2. Closed in the default model.
- H+ [extracellular] + Prolyl-Asparaginyl-Cysteine [extracellular] → H+ [cytosol] + Prolyl-Asparaginyl-Cysteine [cytosol]. Transport of ProAsnCys, Extracellular, encoded by SLC15A1 or SLC15A2. Closed in the default model.
- H+ [extracellular] + Prolyl-Cysteine [extracellular] → H+ [cytosol] + Prolyl-Cysteine [cytosol]. Transport of ProCys, Extracellular, encoded by SLC15A1 or SLC15A2. Closed in the default model.
- H+ [extracellular] + Prolyl-Glutaminyl-Proline [extracellular] → H+ [cytosol] + Prolyl-Glutaminyl-Proline [cytosol]. Transport of ProGlnPro, Extracellular, encoded by SLC15A1 or SLC15A2. Closed in the default model.
- H+ [extracellular] + Prolyl-Glutamatsyl-Lysine [extracellular] → H+ [cytosol] + Prolyl-Glutamatsyl-Lysine [cytosol]. Transport of ProGluLys, Extracellular, encoded by SLC15A1 or SLC15A2. Closed in the default model.
- H+ [extracellular] + Prolyl-Histidine [extracellular] → H+ [cytosol] + Prolyl-Histidine [cytosol]. Transport of ProHis, Extracellular, encoded by SLC15A1 or SLC15A2. Closed in the default model.
- H+ [extracellular] + Prolyl-Histidyl-Tyrosine [extracellular] → H+ [cytosol] + Prolyl-Histidyl-Tyrosine [cytosol]. Transport of ProHistyr, Extracellular, encoded by SLC15A1 or SLC15A2. Closed in the default model.
- H+ [extracellular] + Prolyl-Leucyl-Arginine [extracellular] → H+ [cytosol] + Prolyl-Leucyl-Arginine [cytosol]. Transport of ProLeuArg, Extracellular, encoded by SLC15A1 or SLC15A2. Closed in the default model.
- H+ [extracellular] + Prolyl-Lysyl-Proline [extracellular] → H+ [cytosol] + Prolyl-Lysyl-Proline [cytosol]. Transport of ProLysPro, Extracellular, encoded by SLC15A1 or SLC15A2. Closed in the default model.
- H+ [extracellular] + Prolyl-Phenylalanine [extracellular] → H+ [cytosol] + Prolyl-Phenylalanine [cytosol]. Transport of ProPhe, Extracellular, encoded by SLC15A1 or SLC15A2. Closed in the default model.
- H+ [extracellular] + Prolyl-Prolyl-Arginine [extracellular] → H+ [cytosol] + Prolyl-Prolyl-Arginine [cytosol]. Transport of ProProArg, Extracellular, encoded by SLC15A1 or SLC15A2. Closed in the default model.
- H+ [extracellular] + Prolyl-Prolyl-Proline [extracellular] → H+ [cytosol] + Prolyl-Prolyl-Proline [cytosol]. Transport of ProProPro, Extracellular, encoded by SLC15A1 or SLC15A2. Closed in the default model.
- H+ [extracellular] + Prolyl-Tryptophanyl-Lysine [extracellular] → H+ [cytosol] + Prolyl-Tryptophanyl-Lysine [cytosol]. Transport of ProTrpLys, Extracellular, encoded by SLC15A1 or SLC15A2. Closed in the default model.
- H+ [extracellular] + Prolyl-Tryptophanyl-Threonine [extracellular] → H+ [cytosol] + Prolyl-Tryptophanyl-Threonine [cytosol]. Transport of ProTrpThr, Extracellular, encoded by SLC15A1 or SLC15A2. Closed in the default model.
- H+ [extracellular] + Prolyl-Valyl-Glutamine [extracellular] → H+ [cytosol] + Prolyl-Valyl-Glutamine [cytosol]. Transport of ProValGln, Extracellular, encoded by SLC15A1 or SLC15A2. Closed in the default model.
- H+ [extracellular] + Seryl-Arginyl-Alanine [extracellular] → H+ [cytosol] + Seryl-Arginyl-Alanine [cytosol]. Transport of SerArgAla, Extracellular, encoded by SLC15A1 or SLC15A2. Closed in the default model.
- H+ [extracellular] + Seryl-Arginyl-Tryptophan [extracellular] → H+ [cytosol] + Seryl-Arginyl-Tryptophan [cytosol]. Transport of SerArgTrp, Extracellular, encoded by SLC15A1 or SLC15A2. Closed in the default model.
- H+ [extracellular] + Seryl-Cysteinyl-Arginine [extracellular] → H+ [cytosol] + Seryl-Cysteinyl-Arginine [cytosol]. Transport of SerCysArg, Extracellular, encoded by SLC15A1 or SLC15A2. Closed in the default model.
- H+ [extracellular] + Seryl-Glycyl-Glutamate [extracellular] → H+ [cytosol] + Seryl-Glycyl-Glutamate [cytosol]. Transport of SerGlyGlu, Extracellular, encoded by SLC15A1 or SLC15A2. Closed in the default model.
- H+ [extracellular] + Seryl-Lysyl-Histidine [extracellular] → H+ [cytosol] + Seryl-Lysyl-Histidine [cytosol]. Transport of SerLysHis, Extracellular, encoded by SLC15A1 or SLC15A2. Closed in the default model.
- H+ [extracellular] + Seryl-Phenylalanyl-Lysine [extracellular] → H+ [cytosol] + Seryl-Phenylalanyl-Lysine [cytosol]. Transport of SerPheLys, Extracellular, encoded by SLC15A1 or SLC15A2. Closed in the default model.
- H+ [extracellular] + Seryl-Tryptophanyl-Histidine [extracellular] → H+ [cytosol] + Seryl-Tryptophanyl-Histidine [cytosol]. Transport of SerTrpHis, Extracellular, encoded by SLC15A1 or SLC15A2. Closed in the default model.
- H+ [extracellular] + Threonyl-Arginyl-Tyrosine [extracellular] → H+ [cytosol] + Threonyl-Arginyl-Tyrosine [cytosol]. Transport of ThrArgtyr, Extracellular, encoded by SLC15A1 or SLC15A2. Closed in the default model.
- H+ [extracellular] + Threonyl-Asparaginyl-Tyrosine [extracellular] → H+ [cytosol] + Threonyl-Asparaginyl-Tyrosine [cytosol]. Transport of ThrAsntyr, Extracellular, encoded by SLC15A1 or SLC15A2. Closed in the default model.
- H+ [extracellular] + Threonyl-Glutaminyl-Glutamate [extracellular] → H+ [cytosol] + Threonyl-Glutaminyl-Glutamate [cytosol]. Transport of ThrGlnGlu, Extracellular, encoded by SLC15A1 or SLC15A2. Closed in the default model.
- H+ [extracellular] + Threonyl-Glutaminyl-Tyrosine [extracellular] → H+ [cytosol] + Threonyl-Glutaminyl-Tyrosine [cytosol]. Transport of ThrGlntyr, Extracellular, encoded by SLC15A1 or SLC15A2. Closed in the default model.
- H+ [extracellular] + Threonyl-Histidinyl-Histidine [extracellular] → H+ [cytosol] + Threonyl-Histidinyl-Histidine [cytosol]. Transport of ThrHisHis, Extracellular, encoded by SLC15A1 or SLC15A2. Closed in the default model.
- H+ [extracellular] + Threonyl-Isoleucyl-Arginine [extracellular] → H+ [cytosol] + Threonyl-Isoleucyl-Arginine [cytosol]. Transport of ThrIleArg, Extracellular, encoded by SLC15A1 or SLC15A2. Closed in the default model.
- H+ [extracellular] + Threonyl-Methionyl-Arginine [extracellular] → H+ [cytosol] + Threonyl-Methionyl-Arginine [cytosol]. Transport of ThrMetArg, Extracellular, encoded by SLC15A1 or SLC15A2. Closed in the default model.
- H+ [extracellular] + Threonyl-Phenylalanyl-Arginine [extracellular] → H+ [cytosol] + Threonyl-Phenylalanyl-Arginine [cytosol]. Transport of ThrPheArg, Extracellular, encoded by SLC15A1 or SLC15A2. Closed in the default model.
- H+ [extracellular] + Threonyl-Seryl-Arginine [extracellular] → H+ [cytosol] + Threonyl-Seryl-Arginine [cytosol]. Transport of ThrSerArg, Extracellular, encoded by SLC15A1 or SLC15A2. Closed in the default model.
- H+ [extracellular] + Threonyl-Threonyl-Arginine [extracellular] → H+ [cytosol] + Threonyl-Threonyl-Arginine [cytosol]. Transport of ThrThrArg, Extracellular, encoded by SLC15A1 or SLC15A2. Closed in the default model.
- H+ [extracellular] + Threonyl-Tyrosyl-Methionine [extracellular] → H+ [cytosol] + Threonyl-Tyrosyl-Methionine [cytosol]. Transport of ThrtyrMet, Extracellular, encoded by SLC15A1 or SLC15A2. Closed in the default model.
- H+ [extracellular] + Tryptophanyl-Alanyl-Proline [extracellular] → H+ [cytosol] + Tryptophanyl-Alanyl-Proline [cytosol]. Transport of TrpAlaPro, Extracellular, encoded by SLC15A1 or SLC15A2. Closed in the default model.
- H+ [extracellular] + Tryptophanyl-Arginyl-Alanine [extracellular] → H+ [cytosol] + Tryptophanyl-Arginyl-Alanine [cytosol]. Transport of TrpArgAla, Extracellular, encoded by SLC15A1 or SLC15A2. Closed in the default model.
- H+ [extracellular] + Tryptophanyl-Aspartyl-Aspartate [extracellular] → H+ [cytosol] + Tryptophanyl-Aspartyl-Aspartate [cytosol]. Transport of TrpAspAsp, Extracellular, encoded by SLC15A1 or SLC15A2. Closed in the default model.
- H+ [extracellular] + Tryptophanyl-Glutaminyl-Glutamine [extracellular] → H+ [cytosol] + Tryptophanyl-Glutaminyl-Glutamine [cytosol]. Transport of TrpGlnGln, Extracellular, encoded by SLC15A1 or SLC15A2. Closed in the default model.
- H+ [extracellular] + Tryptophanyl-Glutamyl-Glycine [extracellular] → H+ [cytosol] + Tryptophanyl-Glutamyl-Glycine [cytosol]. Transport of TrpGluGly, Extracellular, encoded by SLC15A1 or SLC15A2. Closed in the default model.
- H+ [extracellular] + Tryptophanyl-Glutamyl-Leucine [extracellular] → H+ [cytosol] + Tryptophanyl-Glutamyl-Leucine [cytosol]. Transport of TrpGluLeu, Extracellular, encoded by SLC15A1 or SLC15A2. Closed in the default model.
- H+ [extracellular] + Tryptophanyl-Glutamyl-Proline [extracellular] → H+ [cytosol] + Tryptophanyl-Glutamyl-Proline [cytosol]. Transport of TrpGluPro, Extracellular, encoded by SLC15A1 or SLC15A2. Closed in the default model.
- H+ [extracellular] + Tryptophanyl-Glutamyl-Tyrosine [extracellular] → H+ [cytosol] + Tryptophanyl-Glutamyl-Tyrosine [cytosol]. Transport of TrpGlutyr, Extracellular, encoded by SLC15A1 or SLC15A2. Closed in the default model.
- H+ [extracellular] + Tryptophanyl-Glycyl-Leucine [extracellular] → H+ [cytosol] + Tryptophanyl-Glycyl-Leucine [cytosol]. Transport of TrpGlyLeu, Extracellular, encoded by SLC15A1 or SLC15A2. Closed in the default model.
- H+ [extracellular] + Tryptophanyl-Glycyl-Phenylalanine [extracellular] → H+ [cytosol] + Tryptophanyl-Glycyl-Phenylalanine [cytosol]. Transport of TrpGlyPhe, Extracellular, encoded by SLC15A1 or SLC15A2. Closed in the default model.
- H+ [extracellular] + Tryptophanyl-Glycyl-Valine [extracellular] → H+ [cytosol] + Tryptophanyl-Glycyl-Valine [cytosol]. Transport of TrpGlyVal, Extracellular, encoded by SLC15A1 or SLC15A2. Closed in the default model.
- H+ [extracellular] + Tryptophanyl-Histidyl-Methionine [extracellular] → H+ [cytosol] + Tryptophanyl-Histidyl-Methionine [cytosol]. Transport of TrpHisMet, Extracellular, encoded by SLC15A1 or SLC15A2. Closed in the default model.
- H+ [extracellular] + Tryptophanyl-Isoleucyl-Lysine [extracellular] → H+ [cytosol] + Tryptophanyl-Isoleucyl-Lysine [cytosol]. Transport of TrpIleLys, Extracellular, encoded by SLC15A1 or SLC15A2. Closed in the default model.
- H+ [extracellular] + Tryptophanyl-Isoleucyl-Tryptophan [extracellular] → H+ [cytosol] + Tryptophanyl-Isoleucyl-Tryptophan [cytosol]. Transport of TrpIleTrp, Extracellular, encoded by SLC15A1 or SLC15A2. Closed in the default model.
- H+ [extracellular] + Tryptophanyl-Leucyl-Valine [extracellular] → H+ [cytosol] + Tryptophanyl-Leucyl-Valine [cytosol]. Transport of TrpLeuVal, Extracellular, encoded by SLC15A1 or SLC15A2. Closed in the default model.
- H+ [extracellular] + Tryptophanyl-Lysine [extracellular] → H+ [cytosol] + Tryptophanyl-Lysine [cytosol]. Transport of TrpLys, Extracellular, encoded by SLC15A1 or SLC15A2. Closed in the default model.
- H+ [extracellular] + Tryptophanyl-Methionyl-Arginine [extracellular] → H+ [cytosol] + Tryptophanyl-Methionyl-Arginine [cytosol]. Transport of TrpMetArg, Extracellular, encoded by SLC15A1 or SLC15A2. Closed in the default model.
- H+ [extracellular] + Tryptophanyl-Methionyl-Valine [extracellular] → H+ [cytosol] + Tryptophanyl-Methionyl-Valine [cytosol]. Transport of TrpMetVal, Extracellular, encoded by SLC15A1 or SLC15A2. Closed in the default model.
- H+ [extracellular] + Tryptophanyl-Phenylalanine [extracellular] → H+ [cytosol] + Tryptophanyl-Phenylalanine [cytosol]. Transport of TrpPhe, Extracellular, encoded by SLC15A1 or SLC15A2. Closed in the default model.
- H+ [extracellular] + Tryptophanyl-Prolyl-Glycine [extracellular] → H+ [cytosol] + Tryptophanyl-Prolyl-Glycine [cytosol]. Transport of TrpProGly, Extracellular, encoded by SLC15A1 or SLC15A2. Closed in the default model.
- H+ [extracellular] + Tryptophanyl-Prolyl-Leucine [extracellular] → H+ [cytosol] + Tryptophanyl-Prolyl-Leucine [cytosol]. Transport of TrpProLeu, Extracellular, encoded by SLC15A1 or SLC15A2. Closed in the default model.
- H+ [extracellular] + Tryptophanyl-Prolyl-Valine [extracellular] → H+ [cytosol] + Tryptophanyl-Prolyl-Valine [cytosol]. Transport of TrpProVal, Extracellular, encoded by SLC15A1 or SLC15A2. Closed in the default model.
- H+ [extracellular] + Tryptophanyl-Seryl-Tyrosine [extracellular] → H+ [cytosol] + Tryptophanyl-Seryl-Tyrosine [cytosol]. Transport of TrpSertyr, Extracellular, encoded by SLC15A1 or SLC15A2. Closed in the default model.
- H+ [extracellular] + Tryptophanyl-Threonyl-Glutamate [extracellular] → H+ [cytosol] + Tryptophanyl-Threonyl-Glutamate [cytosol]. Transport of TrpThrGlu, Extracellular, encoded by SLC15A1 or SLC15A2. Closed in the default model.
- H+ [extracellular] + Tryptophanyl-Threonyl-Isoleucine [extracellular] → H+ [cytosol] + Tryptophanyl-Threonyl-Isoleucine [cytosol]. Transport of TrpThrIle, Extracellular, encoded by SLC15A1 or SLC15A2. Closed in the default model.
- H+ [extracellular] + Tryptophanyl-Threonyl-Tyrosine [extracellular] → H+ [cytosol] + Tryptophanyl-Threonyl-Tyrosine [cytosol]. Transport of TrpThrtyr, Extracellular, encoded by SLC15A1 or SLC15A2. Closed in the default model.
- H+ [extracellular] + Tryptophanyl-Tyrosyl-Glutamine [extracellular] → H+ [cytosol] + Tryptophanyl-Tyrosyl-Glutamine [cytosol]. Transport of TrptyrGln, Extracellular, encoded by SLC15A1 or SLC15A2. Closed in the default model.
- H+ [extracellular] + Tryptophanyl-Tyrosyl-Tyrosine [extracellular] → H+ [cytosol] + Tryptophanyl-Tyrosyl-Tyrosine [cytosol]. Transport of Trptyrtyr, Extracellular, encoded by SLC15A1 or SLC15A2. Closed in the default model.
- H+ [extracellular] + Tryptophanyl-Valyl-Aspartate [extracellular] → H+ [cytosol] + Tryptophanyl-Valyl-Aspartate [cytosol]. Transport of TrpValAsp, Extracellular, encoded by SLC15A1 or SLC15A2. Closed in the default model.
- H+ [extracellular] + Tyrosyl-Alanine [extracellular] → H+ [cytosol] + Tyrosyl-Alanine [cytosol]. Transport of TyrAla, Extracellular, encoded by SLC15A1 or SLC15A2. Closed in the default model.
- H+ [extracellular] + Tyrosyl-Alaninyl-Phenylalanine [extracellular] → H+ [cytosol] + Tyrosyl-Alaninyl-Phenylalanine [cytosol]. Transport of TyrAlaPhe, Extracellular, encoded by SLC15A1 or SLC15A2. Closed in the default model.
- H+ [extracellular] + Tyrosyl-Arginyl-Glutamate [extracellular] → H+ [cytosol] + Tyrosyl-Arginyl-Glutamate [cytosol]. Transport of TyrArgGlu, Extracellular, encoded by SLC15A1 or SLC15A2. Closed in the default model.
- H+ [extracellular] + Tyrosyl-Arginyl-Serine [extracellular] → H+ [cytosol] + Tyrosyl-Arginyl-Serine [cytosol]. Transport of TyrArgSer, Extracellular, encoded by SLC15A1 or SLC15A2. Closed in the default model.
- H+ [extracellular] + Tyrosyl-Aspartyl-Arginine [extracellular] → H+ [cytosol] + Tyrosyl-Aspartyl-Arginine [cytosol]. Transport of TyrAspArg, Extracellular, encoded by SLC15A1 or SLC15A2. Closed in the default model.
- H+ [extracellular] + Tyrosyl-Cysteinyl-Glycine [extracellular] → H+ [cytosol] + Tyrosyl-Cysteinyl-Glycine [cytosol]. Transport of TyrCysGly, Extracellular, encoded by SLC15A1 or SLC15A2. Closed in the default model.
- H+ [extracellular] + Tyrosyl-Cysteinyl-Threonine [extracellular] → H+ [cytosol] + Tyrosyl-Cysteinyl-Threonine [cytosol]. Transport of TyrCysThr, Extracellular, encoded by SLC15A1 or SLC15A2. Closed in the default model.
- H+ [extracellular] + Tyrosyl-Glutamate [extracellular] → H+ [cytosol] + Tyrosyl-Glutamate [cytosol]. Transport of TyrGlu, Extracellular, encoded by SLC15A1 or SLC15A2. Closed in the default model.
- H+ [extracellular] + Tyrosyl-Leucyl-Arginine [extracellular] → H+ [cytosol] + Tyrosyl-Leucyl-Arginine [cytosol]. Transport of TyrLeuArg, Extracellular, encoded by SLC15A1 or SLC15A2. Closed in the default model.
- H+ [extracellular] + Tyrosyl-Phenylalanyl-Tyrosine [extracellular] → H+ [cytosol] + Tyrosyl-Phenylalanyl-Tyrosine [cytosol]. Transport of TyrPhetyr, Extracellular, encoded by SLC15A1 or SLC15A2. Closed in the default model.
- H+ [extracellular] + Tyrosyl-Threonine [extracellular] → H+ [cytosol] + Tyrosyl-Threonine [cytosol]. Transport of TyrThr, Extracellular, encoded by SLC15A1 or SLC15A2. Closed in the default model.
- H+ [extracellular] + Tyrosyl-Tryptophanyl-Phenylalanine [extracellular] → H+ [cytosol] + Tyrosyl-Tryptophanyl-Phenylalanine [cytosol]. Transport of TyrTrpPhe, Extracellular, encoded by SLC15A1 or SLC15A2. Closed in the default model.
- H+ [extracellular] + Tyrosyl-Tyrosine [extracellular] → H+ [cytosol] + Tyrosyl-Tyrosine [cytosol]. Transport of Tyrtyr, Extracellular, encoded by SLC15A1 or SLC15A2. Closed in the default model.
- H+ [extracellular] + Tyrosyl-Valyl-Methionine [extracellular] → H+ [cytosol] + Tyrosyl-Valyl-Methionine [cytosol]. Transport of TyrValMet, Extracellular, encoded by SLC15A1 or SLC15A2. Closed in the default model.
- H+ [extracellular] + Valyl-Arginyl-Glycine [extracellular] → H+ [cytosol] + Valyl-Arginyl-Glycine [cytosol]. Transport of ValArgGly, Extracellular, encoded by SLC15A1 or SLC15A2. Closed in the default model.
- H+ [extracellular] + Valyl-Histidyl-Asparagine [extracellular] → H+ [cytosol] + Valyl-Histidyl-Asparagine [cytosol]. Transport of ValHisAsn, Extracellular, encoded by SLC15A1 or SLC15A2. Closed in the default model.
- H+ [extracellular] + Valyl-Leucyl-Phenylalanine [extracellular] → H+ [cytosol] + Valyl-Leucyl-Phenylalanine [cytosol]. Transport of ValLeuPhe, Extracellular, encoded by SLC15A1 or SLC15A2. Closed in the default model.
- H+ [extracellular] + Valyl-Lysyl-Tyrosine [extracellular] → H+ [cytosol] + Valyl-Lysyl-Tyrosine [cytosol]. Transport of ValLystyr, Extracellular, encoded by SLC15A1 or SLC15A2. Closed in the default model.
- H+ [extracellular] + Valyl-Phenylalanyl-Arginine [extracellular] → H+ [cytosol] + Valyl-Phenylalanyl-Arginine [cytosol]. Transport of ValPheArg, Extracellular, encoded by SLC15A1 or SLC15A2. Closed in the default model.
- H+ [extracellular] + Valyl-Prolyl-Tryptophan [extracellular] → H+ [cytosol] + Valyl-Prolyl-Tryptophan [cytosol]. Transport of ValProTrp, Extracellular, encoded by SLC15A1 or SLC15A2. Closed in the default model.
- H+ [extracellular] + Valyl-Seryl-Arginine [extracellular] → H+ [cytosol] + Valyl-Seryl-Arginine [cytosol]. Transport of ValSerArg, Extracellular, encoded by SLC15A1 or SLC15A2. Closed in the default model.
- H+ [extracellular] + Valyl-Tryptophanyl-Phenylalanine [extracellular] → H+ [cytosol] + Valyl-Tryptophanyl-Phenylalanine [cytosol]. Transport of ValTrpPhe, Extracellular, encoded by SLC15A1 or SLC15A2. Closed in the default model.
- H+ [extracellular] + Valyl-Tryptophanyl-Valine [extracellular] → H+ [cytosol] + Valyl-Tryptophanyl-Valine [cytosol]. Transport of ValTrpVal, Extracellular, encoded by SLC15A1 or SLC15A2. Closed in the default model.
- H+ [extracellular] + Valyl-Valine [extracellular] → H+ [cytosol] + Valyl-Valine [cytosol]. Transport of ValVal, Extracellular, encoded by SLC15A1 or SLC15A2. Closed in the default model.
- H+ [extracellular] + Tryptophanyl-Glycyl-Aspartate [extracellular] → H+ [cytosol] + Tryptophanyl-Glycyl-Aspartate [cytosol]. Transport of TrpGlyAsp, Extracellular, encoded by SLC15A1 or SLC15A2. Closed in the default model.
- 1-Gamma-Linolenoyl-Cholesterol, Cholesterol-Ester (18:3, Delta 6, 9, 12) [extracellular] → 1-Gamma-Linolenoyl-Cholesterol, Cholesterol-Ester (18:3, Delta 6, 9, 12) [cytosol]. Transport of 1-Gamma-Linolenoyl-Cholesterol, Cholesterol-Ester (18:3, Delta 6, 9, 12), no gene assigned. Closed in the default model.
- 1-Gamma-Linolenoyl-Cholesterol, Cholesterol-Ester (18:3, Delta 6, 9, 12) [cytosol] → 1-Gamma-Linolenoyl-Cholesterol, Cholesterol-Ester (18:3, Delta 6, 9, 12) [lysosome]. Intracellular Transport of 1-Gamma-Linolenoyl-Cholesterol, Cholesterol-Ester (18:3, Delta 6, 9, 12), no gene assigned. Closed in the default model.
- 1-Linoleoyl-Cholesterol, Cholesterol-Ester (18:2, Delta 9, 12) [extracellular] → 1-Linoleoyl-Cholesterol, Cholesterol-Ester (18:2, Delta 9, 12) [cytosol]. Transport of 1-Gamma-Linolenoyl-Cholesterol, Cholesterol-Ester (18:2, Delta 9, 12), no gene assigned. Closed in the default model.
- 1-Linoleoyl-Cholesterol, Cholesterol-Ester (18:2, Delta 9, 12) [cytosol] → 1-Linoleoyl-Cholesterol, Cholesterol-Ester (18:2, Delta 9, 12) [lysosome]. Intracellular Transport of 1-Linoleoyl-Cholesterol, Cholesterol-Ester (18:2, Delta 9, 12), no gene assigned. Closed in the default model.
- 1-Vaccenoyl-Cholesterol, Cholesterol-Ester (18:1, Delta 11) [extracellular] → 1-Vaccenoyl-Cholesterol, Cholesterol-Ester (18:1, Delta 11) [cytosol]. Transport of 1-Vaccenoyl-Cholesterol, Cholesterol-Ester (18:1, Delta 11), no gene assigned. Closed in the default model.
- 1-Vaccenoyl-Cholesterol, Cholesterol-Ester (18:1, Delta 11) [cytosol] → 1-Vaccenoyl-Cholesterol, Cholesterol-Ester (18:1, Delta 11) [lysosome]. Intracellular Transport of 1-Vaccenoyl-Cholesterol, Cholesterol-Ester (18:1, Delta 11), no gene assigned. Closed in the default model.
- 1-Timnodnoyl-Cholesterol, Cholesterol-Ester (20:5, Delta 5,8,11,14,17) [extracellular] → 1-Timnodnoyl-Cholesterol, Cholesterol-Ester (20:5, Delta 5,8,11,14,17) [cytosol]. Transport of 1-Timnodnoyl-Cholesterol, Cholesterol-Ester (20:5, Delta 5, 8, 11, 14, 17), no gene assigned. Closed in the default model.
- 1-Timnodnoyl-Cholesterol, Cholesterol-Ester (20:5, Delta 5,8,11,14,17) [cytosol] → 1-Timnodnoyl-Cholesterol, Cholesterol-Ester (20:5, Delta 5,8,11,14,17) [lysosome]. Intracellular Transport of 1-Timnodnoyl-Cholesterol, Cholesterol-Ester (20:5, Delta 5, 8, 11, 14, 17), no gene assigned. Closed in the default model.
- Cholesteryl Arachidonate, Cholesterol-Ester (20:4, Delta 5,8,11,14) [extracellular] → Cholesteryl Arachidonate, Cholesterol-Ester (20:4, Delta 5,8,11,14) [cytosol]. Transport of Cholesteryl Arachidonate, Cholesterol-Ester (20:4, Delta 5, 8, 11, 14), no gene assigned. Closed in the default model.
- Cholesteryl Arachidonate, Cholesterol-Ester (20:4, Delta 5,8,11,14) [cytosol] → Cholesteryl Arachidonate, Cholesterol-Ester (20:4, Delta 5,8,11,14) [lysosome]. Intracellular Transport of Cholesteryl Arachidonate, Cholesterol-Ester (20:4, Delta 5, 8, 11, 14), no gene assigned. Closed in the default model.
- Cholesteryl Docosahexanoate, Cholesterol-Ester (22:6, Delta 4,7,10,13,16,19) [extracellular] → Cholesteryl Docosahexanoate, Cholesterol-Ester (22:6, Delta 4,7,10,13,16,19) [cytosol]. Transport of Cholesteryl Docosahexanoate, Cholesterol-Ester (22:6, Delta 4, 7, 10, 13, 16, 19), no gene assigned. Closed in the default model.
- Cholesteryl Docosahexanoate, Cholesterol-Ester (22:6, Delta 4,7,10,13,16,19) [cytosol] → Cholesteryl Docosahexanoate, Cholesterol-Ester (22:6, Delta 4,7,10,13,16,19) [lysosome]. Intracellular Transport of Cholesteryl Docosahexanoate, Cholesterol-Ester (22:6, Delta 4, 7, 10, 13, 16, 19), no gene assigned. Closed in the default model.
- 3-Hydroxy Butyryl Carnitine [extracellular] ⇌ 3-Hydroxy Butyryl Carnitine [cytosol]. Transport of 3-Hydroxy Butyryl Carnitine, no gene assigned.
- 3-Hydroxydodecanoylcarnitine [extracellular] ⇌ 3-Hydroxydodecanoylcarnitine [cytosol]. Transport of 3-Hydroxydodecanoylcarnitine, no gene assigned.
- 3-Hydroxydecanoylcarnitine [extracellular] ⇌ 3-Hydroxydecanoylcarnitine [cytosol]. Transport of 3-Hydroxydecanoylcarnitine, no gene assigned.
- 3-Hydroxyhexadecenoylcarnitine [extracellular] ⇌ 3-Hydroxyhexadecenoylcarnitine [cytosol]. Transport of 3-Hydroxyhexadecenoylcarnitine, no gene assigned.
- 3-Hydroxyhexadecanoylcarnitine [extracellular] ⇌ 3-Hydroxyhexadecanoylcarnitine [cytosol]. Transport of 3-Hydroxyhexadecanoylcarnitine, no gene assigned.
- 3-Hydroxy-Isovaleryl Carnitine [extracellular] ⇌ 3-Hydroxy-Isovaleryl Carnitine [cytosol]. Transport of 3-Hydroxy-Isovaleryl Carnitine, no gene assigned.
- 3-Hydroxyoctadecadienoylcarnitine [extracellular] ⇌ 3-Hydroxyoctadecadienoylcarnitine [cytosol]. Transport of 3-Hydroxyoctadecadienoylcarnitine, no gene assigned.
- 3-Hydroxyoctadecanoyl Carnitine [extracellular] ⇌ 3-Hydroxyoctadecanoyl Carnitine [cytosol]. Transport of 3-Hydroxyoctadecanoyl Carnitine, no gene assigned.
- 3-Hydroxy-Octadecenoyl Carnitine [extracellular] → 3-Hydroxy-Octadecenoyl Carnitine [cytosol]. Transport of 3-Hydroxy-Octadecenoyl Carnitine, no gene assigned. Closed in the default model.
- 3-Hydroxy-Tetradecanoyl Carnitine [extracellular] ⇌ 3-Hydroxy-Tetradecanoyl Carnitine [cytosol]. Transport of 3-Hydroxy-Tetradecanoyl Carnitine, no gene assigned.
- 3-Hydroxy Tetradecenoyl-7-Carnitine [extracellular] ⇌ 3-Hydroxy Tetradecenoyl-7-Carnitine [cytosol]. Transport of 3-Hydroxy Tetradecenoyl-7-Carnitine, no gene assigned.
- 3-Hydroxy Trans7,10-Hexadecadienoyl Carnitine [extracellular] ⇌ 3-Hydroxy Trans7,10-Hexadecadienoyl Carnitine [cytosol]. Transport of 3-Hydroxy Trans7, 10-Hexadecadienoyl Carnitine, no gene assigned.
- 3-Hydroxy Trans5,8Tetradecadienoyl Carnitine [extracellular] ⇌ 3-Hydroxy Trans5,8Tetradecadienoyl Carnitine [cytosol]. Transport of 3-Hydroxy Trans5, 8Tetradecadienoyl Carnitine, no gene assigned.
- Decenoyl Carnitine [extracellular] → Decenoyl Carnitine [cytosol]. Transport of Decenoyl Carnitine, no gene assigned. Closed in the default model.
- Decanoyl Carnitine [extracellular] ⇌ Decanoyl Carnitine [cytosol]. Transport of Decanoyl Carnitine, no gene assigned.
- Sebacoyl Carnitine [extracellular] ⇌ Sebacoyl Carnitine [cytosol]. Transport of Sebacoyl Carnitine, no gene assigned.
- Dodecanedioyl Carnitine [extracellular] ⇌ Dodecanedioyl Carnitine [cytosol]. Transport of Dodecanedioyl Carnitine, no gene assigned.
- Hexadecanedioic Acid Mono-L-Carnitine Ester [extracellular] ⇌ Hexadecanedioic Acid Mono-L-Carnitine Ester [cytosol]. Transport of Hexadecanedioic Acid Mono-L-Carnitine Ester, no gene assigned.
- Malonyl Carnitine [extracellular] → Malonyl Carnitine [cytosol]. Transport of Malonyl Carnitine, no gene assigned. Closed in the default model.
- Succinyl Carnitine [extracellular] → Succinyl Carnitine [cytosol]. Transport of Succinyl Carnitine, no gene assigned. Closed in the default model.
- Tiglyl Carnitine [extracellular] ⇌ Tiglyl Carnitine [cytosol]. Transport of Tiglyl Carnitine, no gene assigned.
- Glutaryl Carnitine [extracellular] ⇌ Glutaryl Carnitine [cytosol]. Transport of Glutaryl Carnitine, no gene assigned.
- Adipoyl Carnitine [extracellular] ⇌ Adipoyl Carnitine [cytosol]. Transport of Adipoyl Carnitine, no gene assigned.
- Octenoyl Carnitine [extracellular] → Octenoyl Carnitine [cytosol]. Transport of Octenoyl Carnitine, no gene assigned. Closed in the default model.
- L-octanoylcarnitine [extracellular] ⇌ L-octanoylcarnitine [cytosol]. Transport of Octanoyl Carnitine, no gene assigned.
- Suberyl Carnitine [extracellular] ⇌ Suberyl Carnitine [cytosol]. Transport of Suberyl Carnitine, no gene assigned.
- Lauroyl Carnitine [extracellular] → Lauroyl Carnitine [cytosol]. Transport of Lauroyl Carnitine, no gene assigned. Closed in the default model.
- Dodecenoyl Carnitine [extracellular] → Dodecenoyl Carnitine [cytosol]. Transport of Dodecenoyl Carnitine, no gene assigned. Closed in the default model.
- Decadienoyl Carnitine [extracellular] → Decadienoyl Carnitine [cytosol]. Transport of Decadienoyl Carnitine, no gene assigned. Closed in the default model.
- Isovaleryl Carnitine [extracellular] ⇌ Isovaleryl Carnitine [cytosol]. Transport of Isovaleryl Carnitine, no gene assigned.
- Tetradecadienoyl Carnitine [extracellular] → Tetradecadienoyl Carnitine [cytosol]. Transport of Tetradecadienoyl Carnitine, no gene assigned. Closed in the default model.
- Tetradecenoyl Carnitine [extracellular] → Tetradecenoyl Carnitine [cytosol]. Transport of Tetradecenoyl Carnitine, no gene assigned. Closed in the default model.
- hippurate [mitochondria] ⇌ hippurate [cytosol]. Intracellular Transport for Benzoyl-Glycine, no gene assigned.
- hippurate [cytosol] ⇌ hippurate [extracellular]. Transport of Hippurate (Benzoylglycine), Extracellular, no gene assigned.
- phenylacetylglycine [mitochondria] → phenylacetylglycine [cytosol]. Transport of Phenylacetylglycine, Mitochondrial, no gene assigned. MetaNetX MNXR157011. Closed in the default model.
- phenylacetylglycine [cytosol] → phenylacetylglycine [extracellular]. Transport of phenylacetylglycine, no gene assigned. PMID 19072164. MetaNetX MNXR157011. Closed in the default model.
- Hexanoate (N-C6:0) [mitochondria] → Hexanoate (N-C6:0) [cytosol]. Transport of Hexanoate (N-C6:0), Mitochondrial, no gene assigned. Closed in the default model.
- Hexanoate (N-C6:0) [cytosol] → Hexanoate (N-C6:0) [extracellular]. Transport of Hexanoate (N-C6:0), Extracellular, no gene assigned. Closed in the default model.

Subsystem: Transport reactions